ecModel_batch (SysBioChalmers/EnzymeConstrained_humanModels): Fatty acid oxidation (part 1 of 7)
Organism: Homo sapiens
959 reactions and 56 genes.

1. Transport of Isovaleryl Coenzyme A from Mitochondria into Cytosol (IVCOAACBP)
   isovaleryl-CoA [mitochondria] → isovaleryl-CoA [cytosol]
   Genes: DBI

2. Production of Isovalerylcarnitine (arm) (arm_C50CPT1)
   L-carnitine + isovaleryl-CoA → pmet_C50CPT1  (cytosol)
   Genes: CPT1A or CPT1B

3. Production of Isovalerylcarnitine (No1) (C50CPT1No1)
   0.0057438 prot_P50416 [extracellular] + pmet_C50CPT1 [cytosol] → CoA [cytosol] + Isovaleryl Carnitine [cytosol]
   Genes: CPT1A

4. Production of Isovalerylcarnitine (reversible) (arm) (arm_C50CPT1_REV)
   CoA + Isovaleryl Carnitine → pmet_C50CPT1_REV  (cytosol)
   Genes: CPT1A or CPT1B

5. Production of Isovalerylcarnitine (reversible) (No1) (C50CPT1_REVNo1)
   0.0057438 prot_P50416 [extracellular] + pmet_C50CPT1_REV [cytosol] → L-carnitine [cytosol] + isovaleryl-CoA [cytosol]
   Genes: CPT1A

6. Carnitine O-Palmitoyltransferase (arm) (arm_C161CPT12)
   L-carnitine + (2E)-hexadecenoyl-CoA → pmet_C161CPT12  (cytosol)
   Genes: CPT1A or CPT1B

7. Carnitine O-Palmitoyltransferase (No1) (C161CPT12No1)
   0.0057438 prot_P50416 [extracellular] + pmet_C161CPT12 [cytosol] → CoA [cytosol] + hexadecenoylcarnitine(9) [cytosol]
   Genes: CPT1A

8. C161 Transport into the Mitochondria (C161CRN2t), EC 2.3.1.21
   hexadecenoylcarnitine(9) [cytosol] → hexadecenoylcarnitine(9) [mitochondria]
   Genes: SLC25A20

9. C161 Transport into the Mitochondria (reversible) (C161CRN2t_REV), EC 2.3.1.21
   hexadecenoylcarnitine(9) [mitochondria] → hexadecenoylcarnitine(9) [cytosol]
   Genes: SLC25A20

10. Carnitine O-Palmitoyltransferase (reversible) (arm) (arm_C161CPT12_REV)
   CoA + hexadecenoylcarnitine(9) → pmet_C161CPT12_REV  (cytosol)
   Genes: CPT1A or CPT1B

11. Carnitine O-Palmitoyltransferase (reversible) (No1) (C161CPT12_REVNo1)
   0.0057438 prot_P50416 [extracellular] + pmet_C161CPT12_REV [cytosol] → L-carnitine [cytosol] + (2E)-hexadecenoyl-CoA [cytosol]
   Genes: CPT1A

12. Transport of Octadecenoyl Coenzyme A into Mitochondrial Matrix (arm) (arm_C181CPT1)
   L-carnitine + oleoyl-CoA → pmet_C181CPT1  (cytosol)
   Genes: CPT1A or CPT1B

13. Transport of Octadecenoyl Coenzyme A into Mitochondrial Matrix (No1) (C181CPT1No1)
   0.0057438 prot_P50416 [extracellular] + pmet_C181CPT1 [cytosol] → CoA [cytosol] + octadecenoylcarnitine(5) [cytosol]
   Genes: CPT1A

14. C181 Transport into the Mitochondria (C181CRNt), EC 2.3.1.21
   octadecenoylcarnitine(5) [cytosol] → octadecenoylcarnitine(5) [mitochondria]
   Genes: SLC25A20

15. C181 Transport into the Mitochondria (reversible) (C181CRNt_REV), EC 2.3.1.21
   octadecenoylcarnitine(5) [mitochondria] → octadecenoylcarnitine(5) [cytosol]
   Genes: SLC25A20

16. Transport of Octadecenoyl Coenzyme A into Mitochondrial Matrix (reversible) (arm) (arm_C181CPT1_REV)
   CoA + octadecenoylcarnitine(5) → pmet_C181CPT1_REV  (cytosol)
   Genes: CPT1A or CPT1B

17. Transport of Octadecenoyl Coenzyme A into Mitochondrial Matrix (reversible) (No1) (C181CPT1_REVNo1)
   0.0057438 prot_P50416 [extracellular] + pmet_C181CPT1_REV [cytosol] → L-carnitine [cytosol] + oleoyl-CoA [cytosol]
   Genes: CPT1A

18. Carnitine O-Palmitoyltransferase (arm) (arm_ELAIDCPT1)
   (2E)-octadecenoyl-CoA + L-carnitine → pmet_ELAIDCPT1  (cytosol)
   Genes: CPT1A or CPT1B

19. Carnitine O-Palmitoyltransferase (No1) (ELAIDCPT1No1)
   0.0057438 prot_P50416 [extracellular] + pmet_ELAIDCPT1 [cytosol] → (9E)-octadecenoylcarnitine [cytosol] + CoA [cytosol]
   Genes: CPT1A

20. Transport of (9E)-Octadecenoylcarnitine, Mitochondrial (ELAIDCRNt), EC 2.3.1.21
   (9E)-octadecenoylcarnitine [cytosol] → (9E)-octadecenoylcarnitine [mitochondria]
   Genes: SLC25A20

21. Transport of (9E)-Octadecenoylcarnitine, Mitochondrial (reversible) (ELAIDCRNt_REV), EC 2.3.1.21
   (9E)-octadecenoylcarnitine [mitochondria] → (9E)-octadecenoylcarnitine [cytosol]
   Genes: SLC25A20

22. Carnitine O-Palmitoyltransferase (reversible) (arm) (arm_ELAIDCPT1_REV)
   (9E)-octadecenoylcarnitine + CoA → pmet_ELAIDCPT1_REV  (cytosol)
   Genes: CPT1A or CPT1B

23. Carnitine O-Palmitoyltransferase (reversible) (No1) (ELAIDCPT1_REVNo1)
   0.0057438 prot_P50416 [extracellular] + pmet_ELAIDCPT1_REV [cytosol] → (2E)-octadecenoyl-CoA [cytosol] + L-carnitine [cytosol]
   Genes: CPT1A

24. Fatty-Acid- Coenzyme A Ligase (reversible) (No1) (FACOAL1813_REVNo1)
   (2E)-octadecenoyl-CoA [cytosol] + AMP [cytosol] + PPi [cytosol] + 0.00023148 prot_P33121 [extracellular] → ATP [cytosol] + CoA [cytosol] + elaidate [cytosol]
   Genes: ACSL1

25. Fatty-Acid- Coenzyme A Ligase (No1) (FACOAL1813No1)
   ATP [cytosol] + CoA [cytosol] + elaidate [cytosol] + 0.0095785 prot_P33121 [extracellular] → (2E)-octadecenoyl-CoA [cytosol] + AMP [cytosol] + PPi [cytosol]
   Genes: ACSL1

26. Carnitine O-Palmitoyltransferase (arm) (arm_LNLNCACPT1)
   L-carnitine + linolenoyl-CoA → pmet_LNLNCACPT1  (cytosol)
   Genes: CPT1A or CPT1B

27. Carnitine O-Palmitoyltransferase (No1) (LNLNCACPT1No1)
   0.0057438 prot_P50416 [extracellular] + pmet_LNLNCACPT1 [cytosol] → CoA [cytosol] + Alpha-Linolenyl Carnitine [cytosol]
   Genes: CPT1A

28. Transport into the Mitochondria (Carnitine) (LNLNCACRNt)
   Alpha-Linolenyl Carnitine [cytosol] → Alpha-Linolenyl Carnitine [mitochondria]
   Genes: SLC25A20

29. Transport into the Mitochondria (Carnitine) (reversible) (LNLNCACRNt_REV)
   Alpha-Linolenyl Carnitine [mitochondria] → Alpha-Linolenyl Carnitine [cytosol]
   Genes: SLC25A20

30. Carnitine O-Palmitoyltransferase (reversible) (arm) (arm_LNLNCACPT1_REV)
   CoA + Alpha-Linolenyl Carnitine → pmet_LNLNCACPT1_REV  (cytosol)
   Genes: CPT1A or CPT1B

31. Carnitine O-Palmitoyltransferase (reversible) (No1) (LNLNCACPT1_REVNo1)
   0.0057438 prot_P50416 [extracellular] + pmet_LNLNCACPT1_REV [cytosol] → L-carnitine [cytosol] + linolenoyl-CoA [cytosol]
   Genes: CPT1A

32. Carnitine Fatty-Acyl Transferase (arm) (arm_RTOTAL2CRNCPT1)
   L-carnitine + R Total 2 Coenzyme A → pmet_RTOTAL2CRNCPT1  (cytosol)
   Genes: CPT1A or CPT1B

33. Carnitine Fatty-Acyl Transferase (No1) (RTOTAL2CRNCPT1No1)
   0.0057438 prot_P50416 [extracellular] + pmet_RTOTAL2CRNCPT1 [cytosol] → CoA [cytosol] + R Total 2 Carnitine [cytosol]
   Genes: CPT1A

34. R Group Transport into the Mitochondria (RTOTAL2CRNt), EC 1.7.14.1
   R Total 2 Carnitine [cytosol] → R Total 2 Carnitine [mitochondria]
   Genes: SLC25A20

35. R Group Transport into the Mitochondria (reversible) (RTOTAL2CRNt_REV), EC 1.7.14.1
   R Total 2 Carnitine [mitochondria] → R Total 2 Carnitine [cytosol]
   Genes: SLC25A20

36. Carnitine Fatty-Acyl Transferase (reversible) (arm) (arm_RTOTAL2CRNCPT1_REV)
   CoA + R Total 2 Carnitine → pmet_RTOTAL2CRNCPT1_REV  (cytosol)
   Genes: CPT1A or CPT1B

37. Carnitine Fatty-Acyl Transferase (reversible) (No1) (RTOTAL2CRNCPT1_REVNo1)
   0.0057438 prot_P50416 [extracellular] + pmet_RTOTAL2CRNCPT1_REV [cytosol] → L-carnitine [cytosol] + R Total 2 Coenzyme A [cytosol]
   Genes: CPT1A

38. Carnitine Fatty-Acyl Transferase (arm) (arm_RTOTAL3CRNCPT1)
   L-carnitine + R Total 3 Coenzyme A → pmet_RTOTAL3CRNCPT1  (cytosol)
   Genes: CPT1A or CPT1B

39. Carnitine Fatty-Acyl Transferase (No1) (RTOTAL3CRNCPT1No1)
   0.0057438 prot_P50416 [extracellular] + pmet_RTOTAL3CRNCPT1 [cytosol] → CoA [cytosol] + R Total 3 Carnitine [cytosol]
   Genes: CPT1A

40. R Group Transport into the Mitochondria (RTOTAL3CRNt), EC 5.3.1.6
   R Total 3 Carnitine [cytosol] → R Total 3 Carnitine [mitochondria]
   Genes: SLC25A20

41. R Group Transport into the Mitochondria (reversible) (RTOTAL3CRNt_REV), EC 5.3.1.6
   R Total 3 Carnitine [mitochondria] → R Total 3 Carnitine [cytosol]
   Genes: SLC25A20

42. Carnitine Fatty-Acyl Transferase (reversible) (arm) (arm_RTOTAL3CRNCPT1_REV)
   CoA + R Total 3 Carnitine → pmet_RTOTAL3CRNCPT1_REV  (cytosol)
   Genes: CPT1A or CPT1B

43. Carnitine Fatty-Acyl Transferase (reversible) (No1) (RTOTAL3CRNCPT1_REVNo1)
   0.0057438 prot_P50416 [extracellular] + pmet_RTOTAL3CRNCPT1_REV [cytosol] → L-carnitine [cytosol] + R Total 3 Coenzyme A [cytosol]
   Genes: CPT1A

44. Carnitine Fatty-Acyl Transferase (arm) (arm_RTOTALCRNCPT1)
   L-carnitine + R Total Coenzyme A → pmet_RTOTALCRNCPT1  (cytosol)
   Genes: CPT1A or CPT1B

45. Carnitine Fatty-Acyl Transferase (No1) (RTOTALCRNCPT1No1)
   0.0057438 prot_P50416 [extracellular] + pmet_RTOTALCRNCPT1 [cytosol] → CoA [cytosol] + R Total Carnitine [cytosol]
   Genes: CPT1A

46. R Group Transport into the Mitochondria (RTOTALCRNt)
   R Total Carnitine [cytosol] → R Total Carnitine [mitochondria]
   Genes: SLC25A20

47. R Group Transport into the Mitochondria (reversible) (RTOTALCRNt_REV)
   R Total Carnitine [mitochondria] → R Total Carnitine [cytosol]
   Genes: SLC25A20

48. Carnitine Fatty-Acyl Transferase (reversible) (arm) (arm_RTOTALCRNCPT1_REV)
   CoA + R Total Carnitine → pmet_RTOTALCRNCPT1_REV  (cytosol)
   Genes: CPT1A or CPT1B

49. Carnitine Fatty-Acyl Transferase (reversible) (No1) (RTOTALCRNCPT1_REVNo1)
   0.0057438 prot_P50416 [extracellular] + pmet_RTOTALCRNCPT1_REV [cytosol] → L-carnitine [cytosol] + R Total Coenzyme A [cytosol]
   Genes: CPT1A

50. Production of Decanoylcarnitine (arm) (arm_C100CPT1)
   decanoyl-CoA + L-carnitine → pmet_C100CPT1  (cytosol)
   Genes: CPT1A or CPT1B

51. Production of Decanoylcarnitine (No1) (C100CPT1No1)
   0.0057438 prot_P50416 [extracellular] + pmet_C100CPT1 [cytosol] → CoA [cytosol] + Decanoyl Carnitine [cytosol]
   Genes: CPT1A

52. Production of Decanoylcarnitine (reversible) (arm) (arm_C100CPT1_REV)
   CoA + Decanoyl Carnitine → pmet_C100CPT1_REV  (cytosol)
   Genes: CPT1A or CPT1B

53. Production of Decanoylcarnitine (reversible) (No1) (C100CPT1_REVNo1)
   0.0057438 prot_P50416 [extracellular] + pmet_C100CPT1_REV [cytosol] → decanoyl-CoA [cytosol] + L-carnitine [cytosol]
   Genes: CPT1A

54. Production of Sebacoylcarnitine (arm) (arm_C10DCc)
   L-carnitine + Sebacoyl Coenzyme A → pmet_C10DCc  (cytosol)
   Genes: CPT1A or CPT1B

55. Production of Sebacoylcarnitine (No1) (C10DCcNo1)
   0.0057438 prot_P50416 [extracellular] + pmet_C10DCc [cytosol] → CoA [cytosol] + Sebacoyl Carnitine [cytosol]
   Genes: CPT1A

56. Transport of Sebacoyl Carnitine into Cytosol (reversible) (C10DCCACT_REV)
   Sebacoyl Carnitine [cytosol] → Sebacoyl Carnitine [peroxisome]
   Genes: SLC25A20

57. Transport of Sebacoyl Carnitine into Cytosol (C10DCCACT)
   Sebacoyl Carnitine [peroxisome] → Sebacoyl Carnitine [cytosol]
   Genes: SLC25A20

58. Production of Sebacoylcarnitine (reversible) (arm) (arm_C10DCc_REV)
   CoA + Sebacoyl Carnitine → pmet_C10DCc_REV  (cytosol)
   Genes: CPT1A or CPT1B

59. Production of Sebacoylcarnitine (reversible) (No1) (C10DCc_REVNo1)
   0.0057438 prot_P50416 [extracellular] + pmet_C10DCc_REV [cytosol] → L-carnitine [cytosol] + Sebacoyl Coenzyme A [cytosol]
   Genes: CPT1A

60. Production of 3-Ohdecanoylcarnitinec (arm) (arm_C10OHc)
   L-carnitine + (S)-hydroxydecanoyl-CoA → pmet_C10OHc  (cytosol)
   Genes: CPT1A or CPT1B

61. Production of 3-Ohdecanoylcarnitinec (No1) (C10OHcNo1)
   0.0057438 prot_P50416 [extracellular] + pmet_C10OHc [cytosol] → CoA [cytosol] + 3-Hydroxydecanoylcarnitine [cytosol]
   Genes: CPT1A

62. Production of 3-Ohdecanoylcarnitinec (reversible) (arm) (arm_C10OHc_REV)
   CoA + 3-Hydroxydecanoylcarnitine → pmet_C10OHc_REV  (cytosol)
   Genes: CPT1A or CPT1B

63. Production of 3-Ohdecanoylcarnitinec (reversible) (No1) (C10OHc_REVNo1)
   0.0057438 prot_P50416 [extracellular] + pmet_C10OHc_REV [cytosol] → L-carnitine [cytosol] + (S)-hydroxydecanoyl-CoA [cytosol]
   Genes: CPT1A

64. Transport of (S)-3-Hydroxydecanoyl Coenzyme A from Mitochondria into the Cytosol (reversible) (HDCACBP_REV)
   (S)-hydroxydecanoyl-CoA [cytosol] → (S)-hydroxydecanoyl-CoA [mitochondria]
   Genes: DBI

65. Transport of (S)-3-Hydroxydecanoyl Coenzyme A from Mitochondria into the Cytosol (HDCACBP)
   (S)-hydroxydecanoyl-CoA [mitochondria] → (S)-hydroxydecanoyl-CoA [cytosol]
   Genes: DBI

66. Production of Dodecanoylcarnitine (arm) (arm_C120CPT1)
   lauroyl-CoA + L-carnitine → pmet_C120CPT1  (cytosol)
   Genes: CPT1A or CPT1B

67. Production of Dodecanoylcarnitine (No1) (C120CPT1No1)
   0.0057438 prot_P50416 [extracellular] + pmet_C120CPT1 [cytosol] → CoA [cytosol] + Lauroyl Carnitine [cytosol]
   Genes: CPT1A

68. Production of Dodecanoylcarnitine (reversible) (arm) (arm_C120CPT1_REV)
   CoA + Lauroyl Carnitine → pmet_C120CPT1_REV  (cytosol)
   Genes: CPT1A or CPT1B

69. Production of Dodecanoylcarnitine (reversible) (No1) (C120CPT1_REVNo1)
   0.0057438 prot_P50416 [extracellular] + pmet_C120CPT1_REV [cytosol] → lauroyl-CoA [cytosol] + L-carnitine [cytosol]
   Genes: CPT1A

70. Production of 3-Ohdodecanoylcarnitinec (arm) (arm_C12OHc)
   L-carnitine + (S)-3-hydroxydodecanoyl-CoA → pmet_C12OHc  (cytosol)
   Genes: CPT1A or CPT1B

71. Production of 3-Ohdodecanoylcarnitinec (No1) (C12OHcNo1)
   0.0057438 prot_P50416 [extracellular] + pmet_C12OHc [cytosol] → CoA [cytosol] + 3-Hydroxydodecanoylcarnitine [cytosol]
   Genes: CPT1A

72. Production of 3-Ohdodecanoylcarnitinec (reversible) (arm) (arm_C12OHc_REV)
   CoA + 3-Hydroxydodecanoylcarnitine → pmet_C12OHc_REV  (cytosol)
   Genes: CPT1A or CPT1B

73. Production of 3-Ohdodecanoylcarnitinec (reversible) (No1) (C12OHc_REVNo1)
   0.0057438 prot_P50416 [extracellular] + pmet_C12OHc_REV [cytosol] → L-carnitine [cytosol] + (S)-3-hydroxydodecanoyl-CoA [cytosol]
   Genes: CPT1A

74. Transport of (S)-3-Hydroxydodecanoyl Coenzyme A from Mitochondria into the Cytosol (reversible) (HDDACBP_REV)
   (S)-3-hydroxydodecanoyl-CoA [cytosol] → (S)-3-hydroxydodecanoyl-CoA [mitochondria]
   Genes: DBI

75. Transport of (S)-3-Hydroxydodecanoyl Coenzyme A from Mitochondria into the Cytosol (HDDACBP)
   (S)-3-hydroxydodecanoyl-CoA [mitochondria] → (S)-3-hydroxydodecanoyl-CoA [cytosol]
   Genes: DBI

76. Production of Myristoylcarnitine (arm) (arm_C140CPT1)
   L-carnitine + myristoyl-CoA → pmet_C140CPT1  (cytosol)
   Genes: CPT1A or CPT1B

77. Production of Myristoylcarnitine (No1) (C140CPT1No1)
   0.0057438 prot_P50416 [extracellular] + pmet_C140CPT1 [cytosol] → CoA [cytosol] + tetradecenoylcarnitine(5) [cytosol]
   Genes: CPT1A

78. Transport into the Mitochondria (Carnitine) (TTDCRNt), EC 2.7.1.28
   tetradecenoylcarnitine(5) [cytosol] → tetradecenoylcarnitine(5) [mitochondria]
   Genes: SLC25A20

79. Transport into the Mitochondria (Carnitine) (reversible) (TTDCRNt_REV), EC 2.7.1.28
   tetradecenoylcarnitine(5) [mitochondria] → tetradecenoylcarnitine(5) [cytosol]
   Genes: SLC25A20

80. Production of Myristoylcarnitine (reversible) (arm) (arm_C140CPT1_REV)
   CoA + tetradecenoylcarnitine(5) → pmet_C140CPT1_REV  (cytosol)
   Genes: CPT1A or CPT1B

81. Production of Myristoylcarnitine (reversible) (No1) (C140CPT1_REVNo1)
   0.0057438 prot_P50416 [extracellular] + pmet_C140CPT1_REV [cytosol] → L-carnitine [cytosol] + myristoyl-CoA [cytosol]
   Genes: CPT1A

82. Production of 3-Hydroxytetradecenoyl Carnitine (arm) (arm_C141OHc)
   L-carnitine + 3-Hydroxy Tetradecenoyl-7 Coenzyme A → pmet_C141OHc  (cytosol)
   Genes: CPT1A or CPT1B

83. Production of 3-Hydroxytetradecenoyl Carnitine (No1) (C141OHcNo1)
   0.0057438 prot_P50416 [extracellular] + pmet_C141OHc [cytosol] → CoA [cytosol] + 3-Hydroxy Tetradecenoyl-7-Carnitine [cytosol]
   Genes: CPT1A

84. Production of 3-Hydroxytetradecenoyl Carnitine (reversible) (arm) (arm_C141OHc_REV)
   CoA + 3-Hydroxy Tetradecenoyl-7-Carnitine → pmet_C141OHc_REV  (cytosol)
   Genes: CPT1A or CPT1B

85. Production of 3-Hydroxytetradecenoyl Carnitine (reversible) (No1) (C141OHc_REVNo1)
   0.0057438 prot_P50416 [extracellular] + pmet_C141OHc_REV [cytosol] → L-carnitine [cytosol] + 3-Hydroxy Tetradecenoyl-7 Coenzyme A [cytosol]
   Genes: CPT1A

86. Transport of 3-Hydroxytetradecenoyl Coenzyme A from Mitochondria into Cytosol (reversible) (C141ACBP_REV)
   3-Hydroxy Tetradecenoyl-7 Coenzyme A [cytosol] → 3-Hydroxy Tetradecenoyl-7 Coenzyme A [mitochondria]
   Genes: DBI

87. Transport of 3-Hydroxytetradecenoyl Coenzyme A from Mitochondria into Cytosol (C141ACBP)
   3-Hydroxy Tetradecenoyl-7 Coenzyme A [mitochondria] → 3-Hydroxy Tetradecenoyl-7 Coenzyme A [cytosol]
   Genes: DBI

88. Production of Tetradecadienoylcarnitine (arm) (arm_C142CPT1)
   L-carnitine + Tetradecadienoyl Coenzyme A → pmet_C142CPT1  (cytosol)
   Genes: CPT1A or CPT1B

89. Production of Tetradecadienoylcarnitine (No1) (C142CPT1No1)
   0.0057438 prot_P50416 [extracellular] + pmet_C142CPT1 [cytosol] → CoA [cytosol] + Tetradecadienoyl Carnitine [cytosol]
   Genes: CPT1A

90. Production of Tetradecadienoylcarnitine (reversible) (arm) (arm_C142CPT1_REV)
   CoA + Tetradecadienoyl Carnitine → pmet_C142CPT1_REV  (cytosol)
   Genes: CPT1A or CPT1B

91. Production of Tetradecadienoylcarnitine (reversible) (No1) (C142CPT1_REVNo1)
   0.0057438 prot_P50416 [extracellular] + pmet_C142CPT1_REV [cytosol] → L-carnitine [cytosol] + Tetradecadienoyl Coenzyme A [cytosol]
   Genes: CPT1A

92. Production of 3-Hydroxytetradeca Dienoyl Carnitine (arm) (arm_C142OHc)
   L-carnitine + 3-Hydroxy Trans5,8Tetradecadienoyl Coenzyme A → pmet_C142OHc  (cytosol)
   Genes: CPT1A or CPT1B

93. Production of 3-Hydroxytetradeca Dienoyl Carnitine (No1) (C142OHcNo1)
   0.0057438 prot_P50416 [extracellular] + pmet_C142OHc [cytosol] → CoA [cytosol] + 3-Hydroxy Trans5,8Tetradecadienoyl Carnitine [cytosol]
   Genes: CPT1A

94. Production of 3-Hydroxytetradeca Dienoyl Carnitine (reversible) (arm) (arm_C142OHc_REV)
   CoA + 3-Hydroxy Trans5,8Tetradecadienoyl Carnitine → pmet_C142OHc_REV  (cytosol)
   Genes: CPT1A or CPT1B

95. Production of 3-Hydroxytetradeca Dienoyl Carnitine (reversible) (No1) (C142OHc_REVNo1)
   0.0057438 prot_P50416 [extracellular] + pmet_C142OHc_REV [cytosol] → L-carnitine [cytosol] + 3-Hydroxy Trans5,8Tetradecadienoyl Coenzyme A [cytosol]
   Genes: CPT1A

96. Transport of 3-Hydroxytetradeca Dienoyl Coenzyme A from Mitochondria into Cytosol (reversible) (C142ACBP_REV)
   3-Hydroxy Trans5,8Tetradecadienoyl Coenzyme A [cytosol] → 3-Hydroxy Trans5,8Tetradecadienoyl Coenzyme A [mitochondria]
   Genes: DBI

97. Transport of 3-Hydroxytetradeca Dienoyl Coenzyme A from Mitochondria into Cytosol (C142ACBP)
   3-Hydroxy Trans5,8Tetradecadienoyl Coenzyme A [mitochondria] → 3-Hydroxy Trans5,8Tetradecadienoyl Coenzyme A [cytosol]
   Genes: DBI

98. Production of 3-Hydroxytetradecanoylcarnitine (arm) (arm_C14OHc)
   L-carnitine + (S)-3-hydroxytetradecanoyl-CoA → pmet_C14OHc  (cytosol)
   Genes: CPT1A or CPT1B

99. Production of 3-Hydroxytetradecanoylcarnitine (No1) (C14OHcNo1)
   0.0057438 prot_P50416 [extracellular] + pmet_C14OHc [cytosol] → CoA [cytosol] + 3-Hydroxy-Tetradecanoyl Carnitine [cytosol]
   Genes: CPT1A

100. Production of 3-Hydroxytetradecanoylcarnitine (reversible) (arm) (arm_C14OHc_REV)
   CoA + 3-Hydroxy-Tetradecanoyl Carnitine → pmet_C14OHc_REV  (cytosol)
   Genes: CPT1A or CPT1B

101. Production of 3-Hydroxytetradecanoylcarnitine (reversible) (No1) (C14OHc_REVNo1)
   0.0057438 prot_P50416 [extracellular] + pmet_C14OHc_REV [cytosol] → L-carnitine [cytosol] + (S)-3-hydroxytetradecanoyl-CoA [cytosol]
   Genes: CPT1A

102. Transport of (S)-3-Hydroxytetradecanoyl Coenzyme A from Mitochondria into the Cytosol (reversible) (HTDCACBP_REV)
   (S)-3-hydroxytetradecanoyl-CoA [cytosol] → (S)-3-hydroxytetradecanoyl-CoA [mitochondria]
   Genes: DBI

103. Transport of (S)-3-Hydroxytetradecanoyl Coenzyme A from Mitochondria into the Cytosol (HTDCACBP)
   (S)-3-hydroxytetradecanoyl-CoA [mitochondria] → (S)-3-hydroxytetradecanoyl-CoA [cytosol]
   Genes: DBI

104. Production of 3-Hydroxyhexadecenoylcarnitine (arm) (arm_C161OHc)
   L-carnitine + 3-Hydroxyhexadecenoyl Coenzyme A → pmet_C161OHc  (cytosol)
   Genes: CPT1A or CPT1B

105. Production of 3-Hydroxyhexadecenoylcarnitine (No1) (C161OHcNo1)
   0.0057438 prot_P50416 [extracellular] + pmet_C161OHc [cytosol] → CoA [cytosol] + 3-Hydroxyhexadecenoylcarnitine [cytosol]
   Genes: CPT1A

106. Production of 3-Hydroxyhexadecenoylcarnitine (reversible) (arm) (arm_C161OHc_REV)
   CoA + 3-Hydroxyhexadecenoylcarnitine → pmet_C161OHc_REV  (cytosol)
   Genes: CPT1A or CPT1B

107. Production of 3-Hydroxyhexadecenoylcarnitine (reversible) (No1) (C161OHc_REVNo1)
   0.0057438 prot_P50416 [extracellular] + pmet_C161OHc_REV [cytosol] → L-carnitine [cytosol] + 3-Hydroxyhexadecenoyl Coenzyme A [cytosol]
   Genes: CPT1A

108. Transport of 3-Hydroxyhexadecenoylcoa from Mitochondria into the Cytosol (reversible) (HDECEACBP_REV)
   3-Hydroxyhexadecenoyl Coenzyme A [cytosol] → 3-Hydroxyhexadecenoyl Coenzyme A [mitochondria]
   Genes: DBI

109. Transport of 3-Hydroxyhexadecenoylcoa from Mitochondria into the Cytosol (HDECEACBP)
   3-Hydroxyhexadecenoyl Coenzyme A [mitochondria] → 3-Hydroxyhexadecenoyl Coenzyme A [cytosol]
   Genes: DBI

110. Production of 3-Hydroxy Hexadecadienoyl Carnitine (arm) (arm_C162OHc)
   L-carnitine + 3-Hydroxy Trans7,10-Hexadecadienoyl Coenzyme A → pmet_C162OHc  (cytosol)
   Genes: CPT1A or CPT1B

111. Production of 3-Hydroxy Hexadecadienoyl Carnitine (No1) (C162OHcNo1)
   0.0057438 prot_P50416 [extracellular] + pmet_C162OHc [cytosol] → CoA [cytosol] + 3-Hydroxy Trans7,10-Hexadecadienoyl Carnitine [cytosol]
   Genes: CPT1A

112. Production of 3-Hydroxy Hexadecadienoyl Carnitine (reversible) (arm) (arm_C162OHc_REV)
   CoA + 3-Hydroxy Trans7,10-Hexadecadienoyl Carnitine → pmet_C162OHc_REV  (cytosol)
   Genes: CPT1A or CPT1B

113. Production of 3-Hydroxy Hexadecadienoyl Carnitine (reversible) (No1) (C162OHc_REVNo1)
   0.0057438 prot_P50416 [extracellular] + pmet_C162OHc_REV [cytosol] → L-carnitine [cytosol] + 3-Hydroxy Trans7,10-Hexadecadienoyl Coenzyme A [cytosol]
   Genes: CPT1A

114. Transport of 3-Hydroxy Trans7, 10-Hexadecadienoylcoa from Mitochondria into Cytosol (reversible) (C162ACBP_REV)
   3-Hydroxy Trans7,10-Hexadecadienoyl Coenzyme A [cytosol] → 3-Hydroxy Trans7,10-Hexadecadienoyl Coenzyme A [mitochondria]
   Genes: DBI

115. Transport of 3-Hydroxy Trans7, 10-Hexadecadienoylcoa from Mitochondria into Cytosol (C162ACBP)
   3-Hydroxy Trans7,10-Hexadecadienoyl Coenzyme A [mitochondria] → 3-Hydroxy Trans7,10-Hexadecadienoyl Coenzyme A [cytosol]
   Genes: DBI

116. Production of Hexadecanedioylcarnitine (arm) (arm_C16DCc)
   L-carnitine + Hexadecanedioyl Coenzyme A → pmet_C16DCc  (cytosol)
   Genes: CPT1A or CPT1B

117. Production of Hexadecanedioylcarnitine (No1) (C16DCcNo1)
   0.0057438 prot_P50416 [extracellular] + pmet_C16DCc [cytosol] → CoA [cytosol] + Hexadecanedioic Acid Mono-L-Carnitine Ester [cytosol]
   Genes: CPT1A

118. Production of Hexadecanedioylcarnitine (reversible) (arm) (arm_C16DCc_REV)
   CoA + Hexadecanedioic Acid Mono-L-Carnitine Ester → pmet_C16DCc_REV  (cytosol)
   Genes: CPT1A or CPT1B

119. Production of Hexadecanedioylcarnitine (reversible) (No1) (C16DCc_REVNo1)
   0.0057438 prot_P50416 [extracellular] + pmet_C16DCc_REV [cytosol] → L-carnitine [cytosol] + Hexadecanedioyl Coenzyme A [cytosol]
   Genes: CPT1A

120. Transport of Hexadecanedioyl Coa (reversible) (HEXDICOAACBP_REV)
   Hexadecanedioyl Coenzyme A [cytosol] → Hexadecanedioyl Coenzyme A [endoplasmic reticulum]
   Genes: DBI

121. Transport of Hexadecanedioyl Coa (HEXDICOAACBP)
   Hexadecanedioyl Coenzyme A [endoplasmic reticulum] → Hexadecanedioyl Coenzyme A [cytosol]
   Genes: DBI

122. Transport of Hexadecanedioyl Coa (HEXDICOAACBPx)
   Hexadecanedioyl Coenzyme A [endoplasmic reticulum] → Hexadecanedioyl Coenzyme A [peroxisome]
   Genes: DBI

123. Fatty Acid Beta Oxidation (C16Dc->C14Dc), Peroxisomal (No1) (FAOXC16DCC14DCxNo1)
   CoA [peroxisome] + H2O [peroxisome] + NAD+ [peroxisome] + O2 [peroxisome] + Hexadecanedioyl Coenzyme A [peroxisome] + 1.5288e-07 prot_Q08426 [extracellular] + 1.5288e-07 prot_Q15067 [extracellular] + 1.5288e-07 prot_P09110 [extracellular] + 1.5288e-07 prot_P51659 [extracellular] → acetyl-CoA [peroxisome] + H+ [peroxisome] + H2O2 [peroxisome] + NADH [peroxisome] + Tetradecanedioyl Coenzyme A [peroxisome]
   Genes: ACAA1 and EHHADH and HSD17B4 and ACOX1

124. Fatty Acid Beta Oxidation (C14Dc->C12Dc), Peroxisomal (No1) (FAOXC14DCC12DCxNo1)
   CoA [peroxisome] + H2O [peroxisome] + NAD+ [peroxisome] + O2 [peroxisome] + Tetradecanedioyl Coenzyme A [peroxisome] + 1.5288e-07 prot_Q08426 [extracellular] + 1.5288e-07 prot_Q15067 [extracellular] + 1.5288e-07 prot_P09110 [extracellular] + 1.5288e-07 prot_P51659 [extracellular] → acetyl-CoA [peroxisome] + H+ [peroxisome] + H2O2 [peroxisome] + NADH [peroxisome] + Dodecanedioyl Coenzyme A [peroxisome]
   Genes: ACAA1 and EHHADH and HSD17B4 and ACOX1

125. Thioesterification of Dodecanedioyl Coenzyme A for Release into Cytosol (No1) (C12DCACOTNo1)
   H2O [peroxisome] + Dodecanedioyl Coenzyme A [peroxisome] + 1.5964e-07 prot_O14734 [extracellular] → CoA [peroxisome] + H+ [peroxisome] + Dodecanedioic Acid [peroxisome]
   Genes: ACOT8

126. Fatty Acid Beta Oxidation (C12Dc->C10Dc), Peroxisomal (No1) (FAOXC12DCC10DCxNo1)
   CoA [peroxisome] + H2O [peroxisome] + NAD+ [peroxisome] + O2 [peroxisome] + Dodecanedioyl Coenzyme A [peroxisome] + 1.5288e-07 prot_Q08426 [extracellular] + 1.5288e-07 prot_Q15067 [extracellular] + 1.5288e-07 prot_P09110 [extracellular] + 1.5288e-07 prot_P51659 [extracellular] → acetyl-CoA [peroxisome] + H+ [peroxisome] + H2O2 [peroxisome] + NADH [peroxisome] + Sebacoyl Coenzyme A [peroxisome]
   Genes: ACAA1 and EHHADH and HSD17B4 and ACOX1

127. Acetyl Coenzyme A C-Acyltransferase (reversible) (No1) (RE3158X_REVNo1)
   acetyl-CoA [peroxisome] + (7Z,10Z,13Z,16Z)-docosatetraenoyl-CoA [peroxisome] + 0.00019841 prot_P09110 [extracellular] → 3-oxo-all-cis-6,9,12,15,18-tetracosapentaenoyl-CoA [peroxisome] + CoA [peroxisome] + 2 H+ [peroxisome]
   Genes: ACAA1

128. Acetyl Coenzyme A C-Acyltransferase (No1) (RE3158XNo1)
   3-oxo-all-cis-6,9,12,15,18-tetracosapentaenoyl-CoA [peroxisome] + CoA [peroxisome] + 2 H+ [peroxisome] + 1.8769e-05 prot_P09110 [extracellular] → acetyl-CoA [peroxisome] + (7Z,10Z,13Z,16Z)-docosatetraenoyl-CoA [peroxisome]
   Genes: ACAA1

129. Beta Oxidation of Long Chain Fatty Acid (arm) (arm_FAOXC2242046x)
   CoA + H2O + NAD+ + O2 + (7Z,10Z,13Z,16Z)-docosatetraenoyl-CoA → pmet_FAOXC2242046x  (peroxisome)
   Genes: (ACAA1 and HSD17B4 and ACOX1) or (ACAA1 and EHHADH and ACOX1)

130. Beta Oxidation of Long Chain Fatty Acid (No1) (FAOXC2242046xNo1)
   1.4172e-06 prot_Q15067 [extracellular] + 1.4172e-06 prot_P09110 [extracellular] + 1.4172e-06 prot_P51659 [extracellular] + pmet_FAOXC2242046x [peroxisome] → acetyl-CoA [peroxisome] + arachidonyl-CoA [peroxisome] + H+ [peroxisome] + H2O2 [peroxisome] + NADH [peroxisome]
   Genes: ACAA1 and HSD17B4 and ACOX1

131. Palmitoyl Coenzyme A:L-Carnitine O-Palmitoyltransferase (No1) (r0443No1)
   arachidonyl-CoA [peroxisome] + L-carnitine [peroxisome] + 0.0057438 prot_P50416 [extracellular] + 0.0057438 prot_P23786 [extracellular] → CoA [peroxisome] + arachidonyl-carnitine [peroxisome]
   Genes: CPT1A and CPT2

132. Beta Oxidation of Long Chain Fatty Acid (No2) (FAOXC2242046xNo2)
   1.5288e-07 prot_Q08426 [extracellular] + 1.5288e-07 prot_Q15067 [extracellular] + 1.5288e-07 prot_P09110 [extracellular] + pmet_FAOXC2242046x [peroxisome] → acetyl-CoA [peroxisome] + arachidonyl-CoA [peroxisome] + H+ [peroxisome] + H2O2 [peroxisome] + NADH [peroxisome]
   Genes: ACAA1 and EHHADH and ACOX1

133. Fatty Acid Beta Oxidation (C10Dc->C8Dc) (No1) (FAOXC10DCC8DCxNo1)
   CoA [peroxisome] + H2O [peroxisome] + NAD+ [peroxisome] + O2 [peroxisome] + Sebacoyl Coenzyme A [peroxisome] + 1.5288e-07 prot_Q08426 [extracellular] + 1.5288e-07 prot_Q15067 [extracellular] + 1.5288e-07 prot_P09110 [extracellular] + 1.5288e-07 prot_P51659 [extracellular] → acetyl-CoA [peroxisome] + H+ [peroxisome] + H2O2 [peroxisome] + NADH [peroxisome] + Suberyl Coenzyme A [peroxisome]
   Genes: ACAA1 and EHHADH and HSD17B4 and ACOX1

134. Fatty Acid Beta Oxidation (C8Dc->C6Dc), Peroxisomal (No1) (FAOXC8DCC6DCxNo1)
   CoA [peroxisome] + H2O [peroxisome] + NAD+ [peroxisome] + O2 [peroxisome] + Suberyl Coenzyme A [peroxisome] + 1.5288e-07 prot_Q08426 [extracellular] + 1.5288e-07 prot_Q15067 [extracellular] + 1.5288e-07 prot_P09110 [extracellular] + 1.5288e-07 prot_P51659 [extracellular] → acetyl-CoA [peroxisome] + H+ [peroxisome] + H2O2 [peroxisome] + NADH [peroxisome] + Adipoyl Coenzyme A [peroxisome]
   Genes: ACAA1 and EHHADH and HSD17B4 and ACOX1

135. Production of Adipoyl Carnitine (No1) (ADPCOACROTNo1)
   L-carnitine [peroxisome] + Adipoyl Coenzyme A [peroxisome] + 0.00075689 prot_Q9UKG9 [extracellular] → CoA [peroxisome] + Adipoyl Carnitine [peroxisome]
   Genes: CROT

136. Transport of Adipoyl Carnitine into Cytosol (C6DCCACT)
   Adipoyl Carnitine [peroxisome] → Adipoyl Carnitine [cytosol]
   Genes: SLC25A20

137. Transport of Adipoyl Carnitine into Cytosol (reversible) (C6DCCACT_REV)
   Adipoyl Carnitine [cytosol] → Adipoyl Carnitine [peroxisome]
   Genes: SLC25A20

138. Production of Adipoyl Carnitine (reversible) (No1) (ADPCOACROT_REVNo1)
   CoA [peroxisome] + Adipoyl Carnitine [peroxisome] + 0.00075689 prot_Q9UKG9 [extracellular] → L-carnitine [peroxisome] + Adipoyl Coenzyme A [peroxisome]
   Genes: CROT

139. Thioesterification of Adipoyl Coenzyme A for Release into Cytosol (No1) (ADPCOAPTENo1)
   H2O [peroxisome] + Adipoyl Coenzyme A [peroxisome] + 1.5964e-07 prot_O14734 [extracellular] → CoA [peroxisome] + H+ [peroxisome] + Adipic Acid [peroxisome]
   Genes: ACOT8

140. Fatty Acid Beta Oxidation (C6Dc->C4Dc), Peroxisomal (No1) (FAOXC6DCC4DCxNo1)
   CoA [peroxisome] + H2O [peroxisome] + NAD+ [peroxisome] + O2 [peroxisome] + Adipoyl Coenzyme A [peroxisome] + 1.5288e-07 prot_Q08426 [extracellular] + 1.5288e-07 prot_Q15067 [extracellular] + 1.5288e-07 prot_P09110 [extracellular] + 1.5288e-07 prot_P51659 [extracellular] → acetyl-CoA [peroxisome] + H+ [peroxisome] + H2O2 [peroxisome] + NADH [peroxisome] + succinyl-CoA [peroxisome]
   Genes: ACAA1 and EHHADH and HSD17B4 and ACOX1

141. Production of Succinyl Carnitine (No1) (SUCCCROTNo1)
   L-carnitine [peroxisome] + succinyl-CoA [peroxisome] + 0.00075689 prot_Q9UKG9 [extracellular] → CoA [peroxisome] + Succinyl Carnitine [peroxisome]
   Genes: CROT

142. Transport of Succinyl Carnitine into Cytosol (C4DCCACT)
   Succinyl Carnitine [peroxisome] → Succinyl Carnitine [cytosol]
   Genes: SLC25A20

143. Transport of Succinyl Carnitine into Cytosol (reversible) (C4DCCACT_REV)
   Succinyl Carnitine [cytosol] → Succinyl Carnitine [peroxisome]
   Genes: SLC25A20

144. Production of Succinyl Carnitine (reversible) (No1) (SUCCCROT_REVNo1)
   CoA [peroxisome] + Succinyl Carnitine [peroxisome] + 0.00075689 prot_Q9UKG9 [extracellular] → L-carnitine [peroxisome] + succinyl-CoA [peroxisome]
   Genes: CROT

145. Carnitine Dimethyl Nonanoyl Transferase, Revsible, Peroxisomal (arm) (arm_CSNAT2x)
   L-carnitine + 4,8 Dimethylnonanoyl Coenzyme A → pmet_CSNAT2x  (peroxisome)
   Genes: CROT or CRAT

146. Carnitine Dimethyl Nonanoyl Transferase, Revsible, Peroxisomal (No1) (CSNAT2xNo1)
   0.00075689 prot_Q9UKG9 [extracellular] + pmet_CSNAT2x [peroxisome] → CoA [peroxisome] + 4,8-dimethylnonanoylcarnitine [peroxisome]
   Genes: CROT

147. Carnitine Dimethyl Nonanoyl Transferase, Revsible, Peroxisomal (reversible) (arm) (arm_CSNAT2x_REV)
   CoA + 4,8-dimethylnonanoylcarnitine → pmet_CSNAT2x_REV  (peroxisome)
   Genes: CROT or CRAT

148. Carnitine Dimethyl Nonanoyl Transferase, Revsible, Peroxisomal (reversible) (No1) (CSNAT2x_REVNo1)
   0.00075689 prot_Q9UKG9 [extracellular] + pmet_CSNAT2x_REV [peroxisome] → L-carnitine [peroxisome] + 4,8 Dimethylnonanoyl Coenzyme A [peroxisome]
   Genes: CROT

149. Palmitoyl Coenzyme A:L-Carnitine O-Palmitoyltransferase (No1) (r0437No1)
   L-carnitine [peroxisome] + palmitoyl-CoA [peroxisome] + 0.0057438 prot_P50416 [extracellular] + 0.0057438 prot_P23786 [extracellular] → CoA [peroxisome] + L-palmitoylcarnitine [peroxisome]
   Genes: CPT1A and CPT2

150. Palmitoyl Coenzyme A:L-Carnitine O-Palmitoyltransferase (reversible) (No1) (r0437_REVNo1)
   CoA [peroxisome] + L-palmitoylcarnitine [peroxisome] + 0.0057438 prot_P50416 [extracellular] + 0.0057438 prot_P23786 [extracellular] → L-carnitine [peroxisome] + palmitoyl-CoA [peroxisome]
   Genes: CPT1A and CPT2

151. Palmitoyl Coenzyme A:L-Carnitine O-Palmitoyltransferase (No1) (r0440No1)
   L-carnitine [peroxisome] + linoleoyl-CoA [peroxisome] + 0.0057438 prot_P50416 [extracellular] + 0.0057438 prot_P23786 [extracellular] → CoA [peroxisome] + linoleic-carnitine [peroxisome]
   Genes: CPT1A and CPT2

152. Production of Dodecanedioyl Carnitine (No1) (FAOXC12DCxNo1)
   L-carnitine [peroxisome] + Dodecanedioyl Coenzyme A [peroxisome] + 0.00075689 prot_Q9UKG9 [extracellular] → CoA [peroxisome] + Dodecanedioyl Carnitine [peroxisome]
   Genes: CROT

153. Transport of Dodecanedioyl Carnitine into Cytosol (FAOXC12DCTc)
   Dodecanedioyl Carnitine [peroxisome] → Dodecanedioyl Carnitine [cytosol]
   Genes: SLC25A20

154. Transport of Dodecanedioyl Carnitine into Cytosol (reversible) (FAOXC12DCTc_REV)
   Dodecanedioyl Carnitine [cytosol] → Dodecanedioyl Carnitine [peroxisome]
   Genes: SLC25A20

155. Production of Dodecanedioyl Carnitine (reversible) (No1) (FAOXC12DCx_REVNo1)
   CoA [peroxisome] + Dodecanedioyl Carnitine [peroxisome] + 0.00075689 prot_Q9UKG9 [extracellular] → L-carnitine [peroxisome] + Dodecanedioyl Coenzyme A [peroxisome]
   Genes: CROT

156. Production of Sebacoyl Carnitine (No1) (SEBCOACROTNo1)
   L-carnitine [peroxisome] + Sebacoyl Coenzyme A [peroxisome] + 0.00075689 prot_Q9UKG9 [extracellular] → CoA [peroxisome] + Sebacoyl Carnitine [peroxisome]
   Genes: CROT

157. Production of Sebacoyl Carnitine (reversible) (No1) (SEBCOACROT_REVNo1)
   CoA [peroxisome] + Sebacoyl Carnitine [peroxisome] + 0.00075689 prot_Q9UKG9 [extracellular] → L-carnitine [peroxisome] + Sebacoyl Coenzyme A [peroxisome]
   Genes: CROT

158. Production of Suberyl Carnitine (No1) (SUBERCROTNo1)
   L-carnitine [peroxisome] + Suberyl Coenzyme A [peroxisome] + 0.00075689 prot_Q9UKG9 [extracellular] → CoA [peroxisome] + Suberyl Carnitine [peroxisome]
   Genes: CROT

159. Transport of Suberyl Carnitine into Cytosol (SUBERCACT)
   Suberyl Carnitine [peroxisome] → Suberyl Carnitine [cytosol]
   Genes: SLC25A20

160. Transport of Suberyl Carnitine into Cytosol (reversible) (SUBERCACT_REV)
   Suberyl Carnitine [cytosol] → Suberyl Carnitine [peroxisome]
   Genes: SLC25A20

161. Production of Suberyl Carnitine (reversible) (No1) (SUBERCROT_REVNo1)
   CoA [peroxisome] + Suberyl Carnitine [peroxisome] + 0.00075689 prot_Q9UKG9 [extracellular] → L-carnitine [peroxisome] + Suberyl Coenzyme A [peroxisome]
   Genes: CROT

162. Thioesterification of Suberyl Coenzyme A for Release into Cytosol (No1) (SBCOAACOTxNo1)
   H2O [peroxisome] + Suberyl Coenzyme A [peroxisome] + 1.5964e-07 prot_O14734 [extracellular] → CoA [peroxisome] + H+ [peroxisome] + Suberic Acid [peroxisome]
   Genes: ACOT8